One subsystem of Lactobacillus plantarum strain RI-165 (Tjmoutinho/Lactobacillus), a genome-scale metabolic model of Lactiplantibacillus plantarum: 7 reactions and 7 genes.
The model file names no subsystems; reactions are grouped by the subsystem or pathway that their identifiers have in BiGG, VMH, KEGG or MetaCyc, so a group may be only a fragment of its pathway.

1. (R)-Glycerate:NAD+ oxidoreductase, EC 1.1.1.60
   NAD + Glycerate ⇌ NADH + H+ + Tartronate semialdehyde  (cytosol)
   Genes: 1590_._357_._peg_._1576 or 1590_._357_._peg_._1576

2. (R)-Glycerate:NADP+ oxidoreductase, EC 1.1.1.60
   NADP + Glycerate ⇌ NADPH + H+ + Tartronate semialdehyde  (cytosol)
   Genes: 1590_._357_._peg_._1576 or 1590_._357_._peg_._1576

3. (R,R)-tartrate hydro-lyase (oxaloacetate-forming), EC 4.2.1.32
   Tartrate → H2O + Oxaloacetate  (cytosol)
   Genes: 1590_._357_._peg_._375 or 1590_._357_._peg_._376

4. Glycolate:NADP+ oxidoreductase, EC 1.1.1.26, 1.1.1.79
   NADP + Glycolate ⇌ NADPH + Glyoxalate + H+  (cytosol)
   Genes: 1590_._357_._peg_._1968 and 1590_._357_._peg_._1968

5. Glycolate:NAD+ oxidoreductase, EC 1.1.1.26, 1.1.1.29, 1.1.99.14
   NAD + Glycolate ⇌ NADH + Glyoxalate + H+  (cytosol)
   Genes: (1590_._357_._peg_._1968 and 1590_._357_._peg_._1968) or 1590_._357_._peg_._1968

6. glycine synthase, EC 1.4.4.2, 1.8.1.4, 2.1.2.10
   NAD + Glycine + Tetrahydrofolate ⇌ NADH + CO2 + NH3 + 5-10-Methylenetetrahydrofolate  (cytosol)
   Genes: 1590_._357_._peg_._3055

7. hydroxypyruvate carboxy-lyase (glycolaldehyde-forming), EC 4.1.1.40
   H+ + Hydroxypyruvate ⇌ CO2 + Glycolaldehyde  (cytosol)
   Genes: 1590_._357_._peg_._3299 or 1590_._357_._peg_._818

Subsystem: Glyoxylate and dicarboxylate metabolism